Others in Campylobacter jejuni subsp jejuni 53161
Subsystem of AGORA2 Campylobacter jejuni subsp jejuni 53161, a genome-scale metabolic model of Campylobacter jejuni subsp jejuni 53161, version 2.01. It holds 3 reactions and 4 genes.

- NADP+ + Protein dithiol ⇌ H+ + NADPH + Protein disulfide in the cytosol. NADPH protein-disulfide oxidoreductase, encoded by CJE14_RS01070. MetaNetX MNXR7442.
- ATP + Dephospho-CoA + H+ ⇌ Adenine + 2-(5-triphosphoribosyl)-3-dephospho-CoA in the cytosol. triphosphoribosyl-dephospho-CoA synthase, encoded by WP_002871653.1 or CJE14_RS07455.
- H2O + Peptide-L-methionine + Oxidized thioredoxin ⇌ Peptide-L-methionine (R)-S-oxide + Reduced thioredoxin in the cytosol. Peptide-methionine thioredoxin-disulfide S-oxidoreductase, encoded by CJE14_RS04870. MetaNetX MNXR85179.